# Cardiolipin Biosynthesis CL(18:2(9Z,11Z)/18:2(9Z,12Z)/18:2(9Z,11Z)/16:0) (PW218265)

Organism: Homo sapiens
Category: Metabolic

## Summary
Cardiolipin (CL) is an important component of the inner mitochondrial membrane where it constitutes about 20% of the total lipid composition. It is essential for the optimal function of numerous enzymes that are involved in mitochondrial energy metabolism (Wikipedia). Cardiolipin biosynthesis occurs mainly in the mitochondria, but there also exists an alternative synthesis route for CDP-diacylglycerol that takes place in the endoplasmic reticulum. This second route may supplement this pathway. All membrane-localized enzymes are coloured dark green in the image. First, dihydroxyacetone phosphate (or glycerone phosphate) from glycolysis is used by the cytosolic enzyme glycerol-3-phosphate dehydrogenase [NAD(+)] to synthesize sn-glycerol 3-phosphate. Second, the mitochondrial outer membrane enzyme glycerol-3-phosphate acyltransferase esterifies an acyl-group to the sn-1 position of sn-glycerol 3-phosphate to form 1-acyl-sn-glycerol 3-phosphate (lysophosphatidic acid or LPA). Third, the enzyme 1-acyl-sn-glycerol-3-phosphate acyltransferase converts LPA into phosphatidic acid (PA or 1,2-diacyl-sn-glycerol 3-phosphate) by esterifying an acyl-group to the sn-2 position of the glycerol backbone. PA is then transferred to the inner mitochondrial membrane to continue cardiolipin synthesis. Fourth, magnesium-dependent phosphatidate cytidylyltransferase catalyzes the conversion of PA into CDP-diacylglycerol. Fifth, CDP-diacylglycerol--glycerol-3-phosphate 3-phosphatidyltransferase synthesizes phosphatidylglycerophosphate (PGP). Sixth, phosphatidylglycerophosphatase and protein-tyrosine phosphatase dephosphorylates PGP to form phosphatidylglycerol (PG). Last, cardiolipin synthase catalyzes the synthesis of cardiolipin by transferring a phosphatidyl group from a second CDP-diacylglycerol to PG. It requires a divalent metal cation cofactor.

## References
PMID 16678169, PMID 21173190, PMID 22409430, PMID 18238778, PMID 16460752